1540.0 (lanl/friendlyNets): Valine, leucine and isoleucine degradation
Organism: Metaclostridioides mangenotii
7 reactions and 5 genes.
The model file names no subsystems; reactions are grouped by the subsystem or pathway that their identifiers have in BiGG, VMH, KEGG or MetaCyc, so a group may be only a fragment of its pathway.

1. Propanoyl-CoA:carbon-dioxide ligase (ADP-forming), EC 6.4.1.3
   Propionyl-CoA + ATP + H2CO3 → D-methylmalonyl-CoA + ADP + Phosphate + H+  (cytosol)
   Genes: WP_257431785.1

2. Methylmalonyl-CoA epimerase, EC 5.1.99.1
   L-methylmalonyl-CoA ⇌ D-methylmalonyl-CoA  (cytosol)
   Genes: WP_216467752.1

3. L-Isoleucine:2-oxoglutarate aminotransferase, EC 2.6.1.42
   L-Isoleucine + 2-Oxoglutarate ⇌ 3MOP + L-Glutamate  (cytosol)
   Genes: WP_216465496.1

4. L-Valine:2-oxoglutarate aminotransferase, EC 2.6.1.42, 2.6.1.6
   L-Valine + 2-Oxoglutarate ⇌ L-Glutamate + 3-Methyl-2-oxobutanoate  (cytosol)
   Genes: WP_216465496.1

5. L-Leucine:2-oxoglutarate aminotransferase, EC 2.6.1.42, 2.6.1.6, 2.6.1.67
   2-Oxoglutarate + L-Leucine ⇌ 4MOP + L-Glutamate  (cytosol)
   Genes: WP_216465496.1

6. (R)-Methylmalonyl-CoA CoA-carbonylmutase, EC 5.4.99.2
   L-methylmalonyl-CoA ⇌ Succinyl-CoA  (cytosol)
   Genes: WP_257431783.1

7. acetyl-CoA:propanoyl-CoA 2-C-acetyltransferase, EC 2.3.1.16, 2.3.1.9
   Acetyl-CoA + Propionyl-CoA ⇌ 2-Methylacetoacetyl-CoA + CoA  (cytosol)
   Genes: WP_257432074.1

Genes: WP_257431785.1, WP_216465496.1, WP_216467752.1, WP_257431783.1, WP_257432074.1